Thermogenesis - Canis lupus dingo (dingo)
KEGG pathway clud04714
Organism: Canis lupus dingo (dingo) (Eukaryotes > Animals > Mammals > Carnivora)
Genes are placed on KEGG's reference pathway by orthology. The organism may not use every step.
Class: Organismal Systems > Environmental adaptation

Thermogenesis is essential for warm-blooded animals, ensuring normal cellular and physiological function under conditions of environmental challenge. Thermogenesis in brown and beige adipose tissue is mainly controlled by norepinephrine, which is released from sympathetic nervous system in response to cold or dietary stimuli. The mitochondrial uncoupling protein 1 (UCP1) is responsible for the process whereby chemical energy is converted into heat in these adipocytes. Activation of these adipocytes leads to an increase in calorie consumption and is expected to improve overweight conditions, providing a potential strategy for treating obesity and its related metabolic disorders.

Interactions and regulation (reference wiring, genes placed by orthology):
* Triiodothyronine indirectly inhibits PRKAA2 group (PRKAA2, PRKAA1, PRKAB2, PRKAB1, PRKAG3, PRKAG2, PRKAG1).
* PRKAA2 group indirectly inhibits L-Noradrenaline.
* L-Noradrenaline activates ADRB3.
* ADRB3 activates GNAS/112674186 [GNAS].
* GNAS/112674186 [GNAS] activates ADCY1 group (ADCY1, ADCY2, ADCY3, ADCY4, ADCY5, ADCY6, ADCY7, ADCY8, ADCY9, ADCY10, 112670489 [ADCY1], 112641559 [ADCY10]).
* ADCY1 group activates 3',5'-Cyclic AMP.
* 3',5'-Cyclic AMP activates PRKACB/PRKACA.
* PRKACB/PRKACA activates PLIN1, LIPE, CREB1 group (CREB1, CREB3L4, CREB3, CREB3L1, CREB3L3, CREB3L2, CREB5), KDM3B/KDM3A and MAP3K5 by phosphorylation.
* MAP3K5 activates MAP2K3 by phosphorylation.
* MAP2K3 activates MAPK14 group (MAPK14, MAPK13, MAPK11, MAPK12) by phosphorylation.
* MAPK14 group activates PPARGC1A and ATF2 by phosphorylation.
* PPARGC1A induces expression of UCP1.
* ATF2 induces expression of PPARGC1A, FGF21, ZNF516 and UCP1.
* ZNF516 binds KDM1A.
* KDM3B/KDM3A binds SMARCA2 group (SMARCA2, SMARCA4, SMARCB1, SMARCC1, SMARCC2, SMARCD2, SMARCD3, SMARCD1, SMARCE1, ACTB, ACTG1, ACTL6A, ACTL6B, ARID1B, ARID1A, DPF1, DPF3, 112644238 [SMARCD], 112671041 [SMARCE1], 112673952 [SMARCE1], 112653534 [ACTB_G1]) and PPARG.
* KDM3B/KDM3A induces expression of UCP1.
* SMARCA2 group binds PPARG.
* CREB1 group induces expression of ZNF516 and UCP1.
* PLIN1 acts indirectly on LIPE.
* Anandamide activates CNR1.
* CNR1 inhibits ADCY1 group.
* 2-Arachidonoylglycerol activates CNR1.
* PRDM16 binds ZNF516 and KDM1A.
* Nicotine indirectly inhibits PRKAA2 group.
* Estradiol-17beta indirectly inhibits PRKAA2 group.
* GCG indirectly inhibits PRKAA2 group.
* BMP8B/112642333 [BMP8] indirectly inhibits PRKAA2 group.
* Fatty acid activates UCP1.
* FGF21 activates FGFR1.
* FGFR1 activates FRS2.
* FRS2 activates GRB2.
* GRB2 activates SOS2/SOS1.
* SOS2/SOS1 activates HRAS/KRAS/NRAS.
* HRAS/KRAS/NRAS indirectly activates RPS6KA2 group (RPS6KA2, RPS6KA6, RPS6KA3, RPS6KA1).
* RPS6KA2 group inhibits TSC1/TSC2 by phosphorylation.
* TSC1/TSC2 inhibits RHEB.
* RHEB activates RPTOR, MTOR and MLST8.
* MTOR binds MLST8.
* MTOR activates RPS6KB1/RPS6KB2 by phosphorylation.
* RPS6KB1/RPS6KB2 activates RPS6 group (RPS6, 112645871 [RP-S6e], 112647577 [RP-S6e], 112654846 [RP-S6e], 112666468 [RP-S6e], 112677796 [RP-S6e], 118351175 [RP-S6e], 118354148 [RP-S6e]) by phosphorylation.
* RPS6 group induces expression of UCP1 and FGF21.
* RPTOR binds MTOR.
* KLB binds FGFR1.
* NPR1 activates 3',5'-Cyclic GMP.
* 3',5'-Cyclic GMP activates PRKG1/PRKG2.
* PRKG1/PRKG2 activates PLIN1, LIPE and MAPK14 group by phosphorylation.
* AKT1S1 inhibits RPTOR and MTOR.

Genes:
* SDHA (112662906): succinate dehydrogenase [ubiquinone] flavoprotein subunit, mitochondrial isoform X1 [K00234; EC 1.3.5.1]
* SDHB (112660061): succinate dehydrogenase [ubiquinone] iron-sulfur subunit, mitochondrial isoform X1 [K00235; EC 1.3.5.1]
* 112675119: succinate dehydrogenase [ubiquinone] iron-sulfur subunit, mitochondrial-like [K00235; EC 1.3.5.1]
* SDHC (112643036): succinate dehydrogenase cytochrome b560 subunit, mitochondrial isoform X1 [K00236]
* SDHD (112671340): succinate dehydrogenase [ubiquinone] cytochrome b small subunit, mitochondrial isoform X1 [K00237]
* 112645623: cytochrome b-c1 complex subunit Rieske, mitochondrial [K00411; EC 7.1.1.8]
* 112662205: cytochrome c1, heme protein, mitochondrial [K00413]
* 112665750: cytochrome b-c1 complex subunit 1, mitochondrial isoform X1 [K00414]
* 112640264: cytochrome b-c1 complex subunit 2, mitochondrial isoform X2 [K00415]
* 112669654: cytochrome b-c1 complex subunit 2, mitochondrial-like [K00415]
* 112642556: cytochrome b-c1 complex subunit 6, mitochondrial isoform X1 [K00416]
* 112650722: cytochrome b-c1 complex subunit 7 isoform X1 [K00417]
* 112650058: cytochrome b-c1 complex subunit 8 isoform X1 [K00418]
* 112676792: cytochrome b-c1 complex subunit 9 isoform X2 [K00419]
* 112666200: cytochrome b-c1 complex subunit 10 [K00420]
* MGLL (112660532): monoglyceride lipase isoform X1 [K01054; EC 3.1.1.23]
* ACSL4 (112649258): long-chain-fatty-acid--CoA ligase 4 isoform X3 [K01897; EC 6.2.1.3]
* ACSL6 (112649848): long-chain-fatty-acid--CoA ligase 6 isoform X1 [K01897; EC 6.2.1.3]
* ACSL5 (112672342): long-chain-fatty-acid--CoA ligase 5 [K01897; EC 6.2.1.3]
* ACSL1 (112675226): long-chain-fatty-acid--CoA ligase 1 isoform X4 [K01897; EC 6.2.1.3]
* ACSL3 (118353541): fatty acid CoA ligase Acsl3 [K01897; EC 6.2.1.3]
* 112640661: ATP synthase F(0) complex subunit B1, mitochondrial [K02127]
* 112648876: ATP synthase F(0) complex subunit C2, mitochondrial-like [K02128]
* ATP5MC1 (112655310): ATP synthase F(0) complex subunit C1, mitochondrial [K02128]
* 112655416: ATP synthase F(0) complex subunit C2, mitochondrial-like [K02128]
* 112662982: ATP synthase F(0) complex subunit C2, mitochondrial-like [K02128]
* ATP5MC2 (112667173): ATP synthase F(0) complex subunit C2, mitochondrial isoform X1 [K02128]
* ATP5MC3 (112668135): ATP synthase F(0) complex subunit C3, mitochondrial [K02128]
* 118350644: ATP synthase F(0) complex subunit C3, mitochondrial-like [K02128]
* 118355186: ATP synthase F(0) complex subunit C2, mitochondrial-like [K02128]
* 112668590: ATP synthase subunit e, mitochondrial [K02129]
* 112644458: ATP synthase subunit f, mitochondrial-like [K02130]
* 112658958: ATP synthase subunit f, mitochondrial-like [K02130]
* 112669466: ATP synthase subunit f, mitochondrial-like [K02130]
* ATP5PF (112661929): ATP synthase-coupling factor 6, mitochondrial isoform X1 [K02131]
* 112678736: ATP synthase-coupling factor 6, mitochondrial-like [K02131]
* ATP5F1A (112647792): ATP synthase subunit alpha, mitochondrial [K02132]
* 112661675: LOW QUALITY PROTEIN: ATP synthase subunit alpha, mitochondrial-like [K02132]
* ATP5F1B (112678005): ATP synthase subunit beta, mitochondrial isoform X5 [K02133; EC 7.1.2.2]
* ATP5F1D (112666177): ATP synthase subunit delta, mitochondrial [K02134]
* ATP5F1E (112674194): ATP synthase subunit epsilon, mitochondrial [K02135]
* 112645053: ATP synthase subunit O, mitochondrial-like [K02137]
* ATP5PO (112661712): ATP synthase subunit O, mitochondrial isoform X1 [K02137]
* 112668013: ATP synthase subunit O, mitochondrial-like [K02137]
* 112641957: ATP synthase subunit d, mitochondrial-like [K02138]
* 112647980: ATP synthase subunit d, mitochondrial-like [K02138]
* 112654881: ATP synthase subunit d, mitochondrial-like [K02138]
* 112655980: ATP synthase subunit d, mitochondrial-like [K02138]
* 112659988: ATP synthase subunit d, mitochondrial [K02138]
* 112668567: ATP synthase subunit d, mitochondrial-like [K02138]
* 112670682: ATP synthase subunit d, mitochondrial-like [K02138]
* ATP5PD (112672785): ATP synthase subunit d, mitochondrial [K02138]
* 125754599: ATP synthase subunit d, mitochondrial-like [K02138]
* 125754631: ATP synthase subunit d, mitochondrial-like [K02138]
* 112647325: protoheme IX farnesyltransferase, mitochondrial [K02257; EC 2.5.1.141]
* 112655103: cytochrome c oxidase assembly protein subunit 11 [K02258]
* COX15 (112672182): cytochrome c oxidase assembly protein COX15 homolog isoform X1 [K02259; EC 1.17.99.9]
* 112677642: cytochrome c oxidase assembly protein subunit 17 [K02260]
* 112646773: cytochrome c oxidase subunit 4 isoform 1, mitochondrial isoform X1 [K02263]
* 112673765: cytochrome c oxidase subunit 4 isoform 2, mitochondrial [K02263]
* 112669019: cytochrome c oxidase subunit 5A, mitochondrial-like [K02264]
* 112675573: cytochrome c oxidase subunit 5A, mitochondrial [K02264]
* 112669031: cytochrome c oxidase subunit 5B, mitochondrial-like [K02265]
* 112670808: cytochrome c oxidase subunit 5B, mitochondrial isoform X1 [K02265]
* 112640146: cytochrome c oxidase subunit 6A2, mitochondrial [K02266]
* 112655679: cytochrome c oxidase subunit 6A1, mitochondrial-like [K02266]
* 112667822: LOW QUALITY PROTEIN: cytochrome c oxidase subunit 6A1, mitochondrial-like [K02266]
* 112676672: cytochrome c oxidase subunit 6A1, mitochondrial isoform X1 [K02266]
* 112643623: cytochrome c oxidase subunit 6B1 isoform X1 [K02267]
* 112644991: cytochrome c oxidase subunit 6B2 [K02267]
* 112657639: cytochrome c oxidase subunit 6B1-like [K02267]
* 112660066: cytochrome c oxidase subunit 6B1-like [K02267]
* 112665643: cytochrome c oxidase subunit 6B1 [K02267]
* 112678400: cytochrome c oxidase subunit 6C [K02268]
* 112643625: cytochrome c oxidase subunit 7A1, mitochondrial isoform X1 [K02270]
* 112658567: cytochrome c oxidase subunit 7A2, mitochondrial isoform X1 [K02270]
* COX7A2L (112664458): cytochrome c oxidase subunit 7A-related protein, mitochondrial [K02270]
* 118355483: cytochrome c oxidase subunit 7A2, mitochondrial-like [K02270]
* 112643473: cytochrome c oxidase subunit 7B, mitochondrial-like [K02271]
* 112650945: cytochrome c oxidase subunit 7B, mitochondrial-like [K02271]
* 112652117: cytochrome c oxidase subunit 7B2, mitochondrial [K02271]
* 112664558: cytochrome c oxidase subunit 7B, mitochondrial-like [K02271]
* 112671885: cytochrome c oxidase subunit 7B, mitochondrial [K02271]
* 112678421: cytochrome c oxidase subunit 7B, mitochondrial-like [K02271]
* 118352292: cytochrome c oxidase subunit 7B, mitochondrial-like [K02271]
* 112653522: cytochrome c oxidase subunit 7C, mitochondrial [K02272]
* 112669591: cytochrome c oxidase subunit 7C, mitochondrial-like [K02272]
* 112671697: cytochrome c oxidase subunit 7C, mitochondrial-like [K02272]
* 112675990: cytochrome c oxidase subunit 7C, mitochondrial-like [K02272]
* 125753053: cytochrome c oxidase subunit 7C, mitochondrial-like [K02272]
* 112653719: cytochrome c oxidase subunit 8A, mitochondrial-like [K02273]
* 112659430: cytochrome c oxidase subunit 8A, mitochondrial [K02273]
* 112671942: cytochrome c oxidase subunit 8A, mitochondrial-like [K02273]
* HRAS (112663536): GTPase HRas isoform X1 [K02833]
* 112645871: small subunit ribosomal protein S6e [K02991]
* 112647577: small subunit ribosomal protein S6e [K02991]
* RPS6 (112650443): 40S ribosomal protein S6 isoform X1 [K02991]
* 112654846: small subunit ribosomal protein S6e [K02991]
* 112666468: small subunit ribosomal protein S6e [K02991]
* 112677796: small subunit ribosomal protein S6e [K02991]
* 118351175: small subunit ribosomal protein S6e [K02991]
* 118354148: small subunit ribosomal protein S6e [K02991]
* SOS2 (112657995): son of sevenless homolog 2 isoform X1 [K03099]
* SOS1 (112664493): son of sevenless homolog 1 isoform X1 [K03099]
* NDUFS1 (112656793): NADH-ubiquinone oxidoreductase 75 kDa subunit, mitochondrial isoform X1 [K03934; EC 7.1.1.2]
* NDUFS2 (112643024): NADH dehydrogenase [ubiquinone] iron-sulfur protein 2, mitochondrial [K03935; EC 7.1.1.2]
* NDUFS3 (112663336): NADH dehydrogenase [ubiquinone] iron-sulfur protein 3, mitochondrial [K03936; EC 7.1.1.2]
* 112646084: NADH dehydrogenase [ubiquinone] iron-sulfur protein 4, mitochondrial-like [K03937]
* NDUFS4 (112651294): NADH dehydrogenase [ubiquinone] iron-sulfur protein 4, mitochondrial isoform X1 [K03937]
* NDUFS5 (112642341): NADH dehydrogenase [ubiquinone] iron-sulfur protein 5 isoform X1 [K03938]
* NDUFS6 (112662703): NADH dehydrogenase [ubiquinone] iron-sulfur protein 6, mitochondrial [K03939]
* NDUFS7 (112666186): NADH dehydrogenase [ubiquinone] iron-sulfur protein 7, mitochondrial isoform X1 [K03940; EC 7.1.1.2]
* NDUFS8 (112659312): NADH dehydrogenase [ubiquinone] iron-sulfur protein 8, mitochondrial isoform X3 [K03941; EC 7.1.1.2]
* 112667486: NADH dehydrogenase [ubiquinone] iron-sulfur protein 8, mitochondrial-like [K03941; EC 7.1.1.2]
* 112647056: NADH dehydrogenase [ubiquinone] flavoprotein 1, mitochondrial [K03942; EC 7.1.1.2]
* NDUFV1 (112659341): NADH dehydrogenase [ubiquinone] flavoprotein 1, mitochondrial [K03942; EC 7.1.1.2]
* NDUFV2 (112648058): NADH dehydrogenase [ubiquinone] flavoprotein 2, mitochondrial [K03943; EC 7.1.1.2]
* NDUFV3 (112669177): NADH dehydrogenase [ubiquinone] flavoprotein 3, mitochondrial isoform X1 [K03944]
* NDUFA1 (112649282): NADH dehydrogenase [ubiquinone] 1 alpha subcomplex subunit 1 [K03945]
* 112655613: LOW QUALITY PROTEIN: NADH dehydrogenase [ubiquinone] 1 alpha subcomplex subunit 1-like [K03945]
* 112663986: NADH dehydrogenase [ubiquinone] 1 alpha subcomplex subunit 1-like [K03945]
* 112669712: NADH dehydrogenase [ubiquinone] 1 alpha subcomplex subunit 1-like [K03945]
* 112653127: NADH dehydrogenase [ubiquinone] 1 alpha subcomplex subunit 2-like [K03946]
* NDUFA2 (112658832): NADH dehydrogenase [ubiquinone] 1 alpha subcomplex subunit 2 [K03946]
* 112651067: NADH dehydrogenase [ubiquinone] 1 alpha subcomplex subunit 3-like [K03947]
* 112671733: NADH dehydrogenase [ubiquinone] 1 alpha subcomplex subunit 3-like [K03947]
* 125752483: NADH dehydrogenase [ubiquinone] 1 alpha subcomplex subunit 3 [K03947]
* 112643457: cytochrome c oxidase subunit NDUFA4-like [K03948]
* 112659729: cytochrome c oxidase subunit NDUFA4-like [K03948]
* COXFA4 (112674847): cytochrome c oxidase subunit NDUFA4 [K03948]
* 112675526: cytochrome c oxidase subunit NDUFA4-like [K03948]
* 112675938: cytochrome c oxidase subunit NDUFA4-like [K03948]
* COXFA4L2 (112677988): NADH dehydrogenase [ubiquinone] 1 alpha subcomplex subunit 4-like 2 isoform X1 [K03948]
* 112649746: NADH dehydrogenase [ubiquinone] 1 alpha subcomplex subunit 5-like isoform X1 [K03949]
* 112657429: LOW QUALITY PROTEIN: NADH dehydrogenase [ubiquinone] 1 alpha subcomplex subunit 5-like [K03949]
* NDUFA5 (112675011): NADH dehydrogenase [ubiquinone] 1 alpha subcomplex subunit 5 [K03949]
* 118354020: LOW QUALITY PROTEIN: NADH dehydrogenase [ubiquinone] 1 alpha subcomplex subunit 5-like [K03949]
* NDUFA6 (112666700): NADH dehydrogenase [ubiquinone] 1 alpha subcomplex subunit 6 [K03950]
* NDUFA7 (112666407): NADH dehydrogenase [ubiquinone] 1 alpha subcomplex subunit 7 [K03951]
* NDUFA8 (112677158): NADH dehydrogenase [ubiquinone] 1 alpha subcomplex subunit 8 isoform X1 [K03952]
* NDUFA9 (112669059): NADH dehydrogenase [ubiquinone] 1 alpha subcomplex subunit 9, mitochondrial [K03953]
* NDUFA10 (112670006): NADH dehydrogenase [ubiquinone] 1 alpha subcomplex subunit 10, mitochondrial isoform X1 [K03954]
* NDUFAB1 (112640237): acyl carrier protein, mitochondrial [K03955]
* 112651654: acyl carrier protein, mitochondrial-like [K03955]
* NDUFA11 (112666355): NADH dehydrogenase [ubiquinone] 1 alpha subcomplex subunit 11 isoform X4 [K03956]
* 112646040: NADH dehydrogenase [ubiquinone] 1 beta subcomplex subunit 1 [K03957]
* 118351720: NADH dehydrogenase [ubiquinone] 1 beta subcomplex subunit 1-like [K03957]
* 118355324: NADH dehydrogenase [ubiquinone] 1 beta subcomplex subunit 1-like [K03957]
* NDUFB1 (118355555): NADH dehydrogenase [ubiquinone] 1 beta subcomplex subunit 1 [K03957]
* 112649336: NADH dehydrogenase [ubiquinone] 1 beta subcomplex subunit 2, mitochondrial-like [K03958]
* NDUFB2 (112650992): NADH dehydrogenase [ubiquinone] 1 beta subcomplex subunit 2, mitochondrial isoform X1 [K03958]
* NDUFB3 (112656283): LOW QUALITY PROTEIN: NADH dehydrogenase [ubiquinone] 1 beta subcomplex subunit 3 [K03959]
* NDUFB4 (112677535): NADH dehydrogenase [ubiquinone] 1 beta subcomplex subunit 4 isoform X2 [K03960]
* 112644265: NADH dehydrogenase [ubiquinone] 1 beta subcomplex subunit 5, mitochondrial-like [K03961]
* NDUFB5 (112662850): NADH dehydrogenase [ubiquinone] 1 beta subcomplex subunit 5, mitochondrial [K03961]
* NDUFB6 (112650486): NADH dehydrogenase [ubiquinone] 1 beta subcomplex subunit 6 isoform X1 [K03962]
* 112678755: NADH dehydrogenase [ubiquinone] 1 beta subcomplex subunit 6-like [K03962]
* NDUFB7 (112666636): NADH dehydrogenase [ubiquinone] 1 beta subcomplex subunit 7 [K03963]
* NDUFB8 (112672201): NADH dehydrogenase [ubiquinone] 1 beta subcomplex subunit 8, mitochondrial isoform X1 [K03964]
* NDUFB9 (112662129): NADH dehydrogenase [ubiquinone] 1 beta subcomplex subunit 9 isoform X1 [K03965]
* NDUFB10 (112640558): NADH dehydrogenase [ubiquinone] 1 beta subcomplex subunit 10 [K03966]
* 112648012: NADH dehydrogenase [ubiquinone] 1 beta subcomplex subunit 10-like [K03966]
* NDUFC1 (112669293): NADH dehydrogenase [ubiquinone] 1 subunit C1, mitochondrial [K03967]
* NDUFC2 (112642121): NADH dehydrogenase [ubiquinone] 1 subunit C2 [K03968]
* ADRB3 (112648249): adrenergic receptor beta-3 [K04143]
* CNR1 (112658397): cannabinoid receptor 1 [K04277]
* PRKACB (112640987): cAMP-dependent protein kinase catalytic subunit beta isoform X1 [K04345; EC 2.7.11.11]
* PRKACA (112666620): cAMP-dependent protein kinase catalytic subunit alpha isoform X1 [K04345; EC 2.7.11.11]
* FGFR1 (112649669): fibroblast growth factor receptor 1 isoform X1 [K04362; EC 2.7.10.1]
* GRB2 (112672798): growth factor receptor-bound protein 2 [K04364]
* RPS6KA2 (112644423): ribosomal protein S6 kinase alpha-2 isoform X1 [K04373; EC 2.7.11.1]
* RPS6KA6 (112649503): ribosomal protein S6 kinase alpha-6 isoform X1 [K04373; EC 2.7.11.1]
* RPS6KA3 (112654011): ribosomal protein S6 kinase alpha-3 isoform X1 [K04373; EC 2.7.11.1]
* RPS6KA1 (112660010): ribosomal protein S6 kinase alpha-1 isoform X1 [K04373; EC 2.7.11.1]
* MAP3K5 (112644173): mitogen-activated protein kinase kinase kinase 5 [K04426; EC 2.7.11.25]
* MAP2K3 (112647216): dual specificity mitogen-activated protein kinase kinase 3 [K04432; EC 2.7.12.2]
* MAPK14 (112641479): mitogen-activated protein kinase 14 isoform X1 [K04441; EC 2.7.11.24]
* MAPK13 (112641481): mitogen-activated protein kinase 13 [K04441; EC 2.7.11.24]
* MAPK11 (112665560): mitogen-activated protein kinase 11 isoform X3 [K04441; EC 2.7.11.24]
* MAPK12 (112665622): mitogen-activated protein kinase 12 isoform X2 [K04441; EC 2.7.11.24]
* ATF2 (112668134): cyclic AMP-dependent transcription factor ATF-2 isoform X1 [K04450]
* GNAS (112674185): guanine nucleotide-binding protein G(s) subunit alpha isoforms XLas isoform X1 [K04632]
* 112674186: neuroendocrine secretory protein 55 [K04632]
* RPS6KB1 (112655510): ribosomal protein S6 kinase beta-1 isoform X1 [K04688; EC 2.7.11.1]
* RPS6KB2 (112659290): ribosomal protein S6 kinase beta-2 isoform X1 [K04688; EC 2.7.11.1]
* GCG (112674677): pro-glucagon isoform X1 [K05259]
* ACTB (112646354): actin, cytoplasmic 1 isoform X1 [K05692]
* 112653534: actin, cytoplasmic 2-like [K05692]
* ACTG1 (112672928): actin, cytoplasmic 2 [K05692]
* CREB1 (112656471): cyclic AMP-responsive element-binding protein 1 isoform X1 [K05870]
* LIPE (112645376): LOW QUALITY PROTEIN: hormone-sensitive lipase [K07188; EC 3.1.1.79]
* PRKAA2 (112647094): 5'-AMP-activated protein kinase catalytic subunit alpha-2 isoform X1 [K07198; EC 2.7.11.31]
* PRKAA1 (112652680): 5'-AMP-activated protein kinase catalytic subunit alpha-1 isoform X1 [K07198; EC 2.7.11.31]
* PRKAB2 (112664082): 5'-AMP-activated protein kinase subunit beta-2 isoform X2 [K07199]
* PRKAB1 (112676653): 5'-AMP-activated protein kinase subunit beta-1 [K07199]
* PRKAG3 (112656757): 5'-AMP-activated protein kinase subunit gamma-3 isoform X3 [K07200]
* PRKAG2 (112663432): 5'-AMP-activated protein kinase subunit gamma-2 isoform X1 [K07200]
* PRKAG1 (112678282): 5'-AMP-activated protein kinase subunit gamma-1 isoform X3 [K07200]
* PPARGC1A (112654092): peroxisome proliferator-activated receptor gamma coactivator 1-alpha isoform X1 [K07202]
* MTOR (112678102): serine/threonine-protein kinase mTOR [K07203; EC 2.7.11.1]
* RPTOR (112672911): regulatory-associated protein of mTOR isoform X1 [K07204]
* TSC1 (112677368): hamartin isoform X1 [K07206]
* TSC2 (112640546): tuberin isoform X1 [K07207]
* RHEB (112663472): GTP-binding protein Rheb isoform X1 [K07208]
* PRKG1 (112656199): cGMP-dependent protein kinase 1 isoform X1 [K07376; EC 2.7.11.12]
* KRAS (112665533): GTPase KRas isoform X1 [K07827]
* NRAS (112664166): GTPase NRas [K07828]
* ADCY1 (112650921): adenylate cyclase type 1 isoform X1 [K08041; EC 4.6.1.1]
* 112670489: adenylate cyclase type 1 [K08041; EC 4.6.1.1]
* ADCY2 (112662652): adenylate cyclase type 2 [K08042; EC 4.6.1.1]
* ADCY3 (112664701): adenylate cyclase type 3 [K08043; EC 4.6.1.1]
* ADCY4 (112657036): adenylate cyclase type 4 isoform X5 [K08044; EC 4.6.1.1]
* ADCY5 (112677166): adenylate cyclase type 5 isoform X2 [K08045; EC 4.6.1.1]
* ADCY6 (112678267): adenylate cyclase type 6 isoform X2 [K08046; EC 4.6.1.1]
* ADCY7 (112660528): LOW QUALITY PROTEIN: adenylate cyclase type 7 [K08047; EC 4.6.1.1]
* ADCY8 (112662113): adenylate cyclase type 8 isoform X1 [K08048; EC 4.6.1.1]
* ADCY9 (112640443): adenylate cyclase type 9 isoform X1 [K08049; EC 4.6.1.1]
* MLST8 (112640538): target of rapamycin complex subunit LST8 [K08266]
* PPARG (112661459): peroxisome proliferator-activated receptor gamma isoform X1 [K08530]
* CPT1A (112659228): carnitine O-palmitoyltransferase 1, liver isoform [K08765; EC 2.3.1.21]
* CPT2 (112647046): carnitine O-palmitoyltransferase 2, mitochondrial isoform X1 [K08766; EC 2.3.1.21]
* 125755872: carnitine O-palmitoyltransferase 2, mitochondrial-like [K08766; EC 2.3.1.21]
* PLIN1 (112653571): perilipin-1 [K08768]
* UCP1 (112669314): mitochondrial brown fat uncoupling protein 1 isoform X3 [K08769]
* NDUFAF3 (112665770): NADH dehydrogenase [ubiquinone] 1 alpha subcomplex assembly factor 3 [K09008]
* CREB5 (112670641): cyclic AMP-responsive element-binding protein 5 isoform X1 [K09047]
* CREB3L4 (112647736): cyclic AMP-responsive element-binding protein 3-like protein 4 [K09048]
* CREB3 (112650165): cyclic AMP-responsive element-binding protein 3 isoform X1 [K09048]
* CREB3L1 (112663293): cyclic AMP-responsive element-binding protein 3-like protein 1 isoform X1 [K09048]
* CREB3L3 (112666968): cyclic AMP-responsive element-binding protein 3-like protein 3 [K09048]
* CREB3L2 (112670436): cyclic AMP-responsive element-binding protein 3-like protein 2 [K09048]
* 112641559: adenylate cyclase type 10-like isoform X2 [K11265; EC 4.6.1.1]
* ADCY10 (112648688): adenylate cyclase type 10 isoform X1 [K11265; EC 4.6.1.1]
* ACTL6A (112662848): actin-like protein 6A isoform X2 [K11340]
* NDUFB11 (112673263): NADH dehydrogenase [ubiquinone] 1 beta subcomplex subunit 11, mitochondrial [K11351]
* NDUFA12 (112654563): NADH dehydrogenase [ubiquinone] 1 alpha subcomplex subunit 12 [K11352]
* NDUFA13 (112666789): NADH dehydrogenase [ubiquinone] 1 alpha subcomplex subunit 13 isoform X1 [K11353]
* SIRT6 (112666307): NAD-dependent protein deacylase sirtuin-6 isoform X1 [K11416; EC 2.3.1.286]
* KDM1A (112660368): lysine-specific histone demethylase 1A isoform X1 [K11450; EC 1.14.99.66]
* SMARCA2 (112644776): probable global transcription activator SNF2L2 isoform X1 [K11647; EC 5.6.2.-]
* SMARCA4 (112666518): transcription activator BRG1 isoform X1 [K11647; EC 5.6.2.-]
* SMARCB1 (112676938): SWI/SNF-related matrix-associated actin-dependent regulator of chromatin subfamily B member 1 isoform X1 [K11648]
* SMARCC1 (112665715): SWI/SNF complex subunit SMARCC1 isoform X1 [K11649]
* SMARCC2 (112678020): SWI/SNF complex subunit SMARCC2 isoform X1 [K11649]
* 112644238: SWI/SNF-related matrix-associated actin-dependent regulator of chromatin subfamily D member 2-like [K11650]
* SMARCD2 (112652914): SWI/SNF-related matrix-associated actin-dependent regulator of chromatin subfamily D member 2 isoform X1 [K11650]
* SMARCD3 (112663550): SWI/SNF-related matrix-associated actin-dependent regulator of chromatin subfamily D member 3 isoform X1 [K11650]
* SMARCD1 (112678315): SWI/SNF-related matrix-associated actin-dependent regulator of chromatin subfamily D member 1 isoform X1 [K11650]
* SMARCE1 (112654984): SWI/SNF-related matrix-associated actin-dependent regulator of chromatin subfamily E member 1 isoform X3 [K11651]
* 112671041: SWI/SNF-related matrix-associated actin-dependent regulator of chromatin subfamily E member 1 [K11651]
* 112673952: SWI/SNF-related matrix-associated actin-dependent regulator of chromatin subfamily E member 1-like [K11651]
* ACTL6B (112646229): actin-like protein 6B [K11652]
* ARID1B (112644345): AT-rich interactive domain-containing protein 1B isoform X4 [K11653]
* ARID1A (112660546): AT-rich interactive domain-containing protein 1A isoform X2 [K11653]
* NPR1 (112647752): atrial natriuretic peptide receptor 1 isoform X4 [K12323; EC 4.6.1.2]
* NPPA (112678119): natriuretic peptide A [K12334]
* NPPB (112678120): natriuretic peptide B [K12335]
* FRS2 (112677869): fibroblast growth factor receptor substrate 2 isoform X1 [K12461]
* SLC25A20 (112665761): solute carrier family 25 (mitochondrial carnitine/acylcarnitine transporter), member 20 [K15109]
* KDM3B (112650591): lysine-specific demethylase 3B isoform X1 [K15601; EC 1.14.11.65]
* KDM3A (112664340): lysine-specific demethylase 3A [K15601; EC 1.14.11.65]
* AKT1S1 (112645125): proline-rich AKT1 substrate 1 isoform X1 [K16184]
* BMP8B (112642325): bone morphogenetic protein 8B isoform X2 [K16622]
* 112642333: LOW QUALITY PROTEIN: bone morphogenetic protein 8B [K16622]
* PNPLA2 (112663249): patatin-like phospholipase domain-containing protein 2 [K16816; EC 3.1.1.3]
* 112652104: mitochondrial inner membrane protein COX18 [K17797]
* NDUFAF1 (112676088): NADH dehydrogenase [ubiquinone] 1 alpha subcomplex assembly factor 1 [K18159]
* NDUFAF2 (112659836): NADH dehydrogenase [ubiquinone] 1 alpha subcomplex assembly factor 2 [K18160]
* NDUFAF4 (112658450): NADH dehydrogenase [ubiquinone] 1 alpha subcomplex assembly factor 4 [K18161]
* NDUFAF5 (112673563): NADH dehydrogenase [ubiquinone] 1 alpha subcomplex assembly factor 5 [K18162; EC 2.1.1.-]
* NDUFAF6 (112650849): NADH dehydrogenase [ubiquinone] 1 alpha subcomplex assembly factor 6 [K18163]
* NDUFAF7 (112664521): NADH dehydrogenase [ubiquinone] 1 alpha subcomplex assembly factor 7 [K18164]
* 112661286: cytochrome c oxidase assembly factor 1 [K18173]
* 112667441: cytochrome c oxidase assembly factor 4 [K18177]
* 112670694: cytochrome c oxidase assembly factor 5 [K18178]
* 112660765: cytochrome c oxidase assembly factor 6 [K18179]
* 112642452: cytochrome c oxidase assembly factor 7 [K18180]
* 112658020: cytochrome c oxidase assembly protein subunit 16 [K18182]
* 112640163: cytochrome c oxidase assembly protein subunit 19 [K18183]
* PRKG2 (112646510): cGMP-dependent protein kinase 2 isoform X1 [K19477; EC 2.7.11.12]
* CPT1B (112665387): carnitine O-palmitoyltransferase 1, muscle isoform isoform X3 [K19523; EC 2.3.1.21]
* CPT1C (112645134): carnitine O-palmitoyltransferase 1, brain isoform isoform X1 [K19524; EC 2.3.1.21]
* DPF1 (112645533): zinc finger protein neuro-d4 isoform X1 [K22198]
* DPF3 (112656875): zinc finger protein DPF3 isoform X4 [K22198]
* KLB (112653089): beta-klotho [K22404]
* PRDM16 (112646959): histone-lysine N-methyltransferase PRDM16 isoform X1 [K22410; EC 2.1.1.367]
* ZNF516 (112643948): zinc finger protein 516 isoform X1 [K22411]
* FGF21 (112645189): fibroblast growth factor 21 [K22429]
* NDUFAF8 (112672924): NADH dehydrogenase [ubiquinone] 1 alpha subcomplex assembly factor 8 [K24726]
